Pathway: Microbial metabolism in diverse environments - Klebsiella pneumoniae subsp. pneumoniae KPNIH32 (part 2 of 3)
KEGG pathway kpg01120
Organism: Klebsiella pneumoniae subsp. pneumoniae KPNIH32 (Prokaryotes > Bacteria > Enterobacteria > Klebsiella)
The steps and any description are KEGG's general ones. This genome's genes are matched to them by orthology.

## Formaldehyde assimilation, serine pathway (module M00346, partly present)
7) Oxaloacetate <=> (S)-Malate. Reaction R00342 (KPNIH32_24930), as in step 2 of module M00168.
8) (S)-Malate <=> L-Malyl-CoA. Reaction R01256. No gene is listed for this step.
9) L-Malyl-CoA <=> Glyoxylate. Reaction R00473. No gene is listed for this step.
10) Glyoxylate <=> Glycine. Reaction R00588. No gene is listed for this step.

## Xylene degradation, xylene => methylbenzoate (module M00537, partly present)
1) p-Xylene <=> 4-Methylbenzyl alcohol. Reaction R05288. No gene is listed for this step.
2) 4-Methylbenzyl alcohol <=> p-Tolualdehyde. 4-Methylbenzyl alcohol + NAD+ <=> p-Tolualdehyde + NADH + H+ (R05282, EC 1.1.1.90). Catalysed by aryl-alcohol dehydrogenase: KPNIH32_14800.
3) p-Tolualdehyde <=> Toluate. p-Tolualdehyde + NADP+ + H2O <=> Toluate + NADPH + H+ (R05289, EC 1.2.1.28). Catalysed by benzaldehyde dehydrogenase (NAD): KPNIH32_14655.
4) New starting compound: o-Xylene <=> 2-Methylbenzyl alcohol. Reaction R05442. No gene is listed for this step.
5) 2-Methylbenzyl alcohol <=> 2-Methylbenzaldehyde. 2-Methylbenzyl alcohol + NAD+ <=> 2-Methylbenzaldehyde + NADH + H+ (R05348, EC 1.1.1.90). Catalysed by aryl-alcohol dehydrogenase: KPNIH32_14800.
6) 2-Methylbenzaldehyde <=> o-Toluate. 2-Methylbenzaldehyde + NADP+ + H2O <=> o-Toluate + NADPH + H+ (R05663, EC 1.2.1.28). Catalysed by benzaldehyde dehydrogenase (NAD): KPNIH32_14655.
7) New starting compound: m-Xylene <=> 3-Methylbenzyl alcohol. Reaction R05443. No gene is listed for this step.
8) 3-Methylbenzyl alcohol <=> 3-Methylbenzaldehyde. 3-Methylbenzyl alcohol + NAD+ <=> 3-Methylbenzaldehyde + NADH + H+ (R05347, EC 1.1.1.90). Catalysed by aryl-alcohol dehydrogenase: KPNIH32_14800.
9) 3-Methylbenzaldehyde <=> m-Methylbenzoate. 3-Methylbenzaldehyde + NADP+ + H2O <=> m-Methylbenzoate + NADPH + H+ (R05664, EC 1.2.1.28). Catalysed by benzaldehyde dehydrogenase (NAD): KPNIH32_14655.

## Methylcitrate cycle (module M00982, partly present)
1) Oxaloacetate + Propanoyl-CoA <=> 2-Methylcitrate. Reaction R00931. No gene is listed for this step.
2) 2-Methylcitrate <=> 2-Methyl-trans-aconitate. Reaction R11263. No gene is listed for this step.
3) 2-Methyl-trans-aconitate <=> (Z)-But-2-ene-1,2,3-tricarboxylate. Reaction R11264. No gene is listed for this step.
4) (Z)-But-2-ene-1,2,3-tricarboxylate <=> (2S,3R)-3-Hydroxybutane-1,2,3-tricarboxylate. (2S,3R)-3-Hydroxybutane-1,2,3-tricarboxylate <=> (Z)-But-2-ene-1,2,3-tricarboxylate + H2O (R04425, EC 4.2.1.99). Catalysed by aconitate hydratase 2 / 2-methylisocitrate dehydratase: KPNIH32_04485; aconitate hydratase A / 2-methylisocitrate dehydratase: KPNIH32_11200.
5) (2S,3R)-3-Hydroxybutane-1,2,3-tricarboxylate <=> Succinate. (2S,3R)-3-Hydroxybutane-1,2,3-tricarboxylate <=> Pyruvate + Succinate (R00409, EC 4.1.3.30). Catalysed by isocitrate/methylisocitrate lyase: KPNIH32_01300.
6) Succinate <=> Fumarate. Reaction R02164 (sdhA, sdhB, sdhC, sdhD, KPNIH32_02195, KPNIH32_02190, KPNIH32_02185, KPNIH32_02180), as in step 6 of module M00173.
7) Fumarate <=> (S)-Malate. Reaction R01082 (KPNIH32_15750, KPNIH32_12400, KPNIH32_12565, fumC), as in step 5 of module M00173.
8) (S)-Malate <=> Oxaloacetate. Reaction R00342 (KPNIH32_24930), as in step 2 of module M00168. Alternatively: (S)-Malate + Quinone <=> Oxaloacetate + Hydroquinone (R00361, EC 1.1.5.4). Catalysed by malate dehydrogenase (quinone): KPNIH32_12610, KPNIH32_18990.

## Ectoine biosynthesis, aspartate => ectoine (module M00033, partly present)
1) L-Aspartate <=> 4-Phospho-L-aspartate. ATP + L-Aspartate <=> ADP + 4-Phospho-L-aspartate (R00480, EC 2.7.2.4). Catalysed by aspartate kinase: KPNIH32_01380; bifunctional aspartokinase / homoserine dehydrogenase 1: thrA (KPNIH32_03825); bifunctional aspartokinase / homoserine dehydrogenase 2: metL (KPNIH32_00455).
2) 4-Phospho-L-aspartate <=> L-Aspartate 4-semialdehyde. L-Aspartate 4-semialdehyde + Orthophosphate + NADP+ <=> 4-Phospho-L-aspartate + NADPH + H+ (R02291, EC 1.2.1.11). Catalysed by aspartate-semialdehyde dehydrogenase: KPNIH32_13860, KPNIH32_25840.
3) L-Aspartate 4-semialdehyde <=> L-2,4-Diaminobutanoate. L-Glutamate + L-Aspartate 4-semialdehyde <=> 2-Oxoglutarate + L-2,4-Diaminobutanoate (R06977, EC 2.6.1.76). Catalysed by diaminobutyrate-2-oxoglutarate transaminase: KPNIH32_14050.
4) L-2,4-Diaminobutanoate <=> N(gamma)-Acetyldiaminobutyrate. Reaction R06978. No gene is listed for this step.
5) N(gamma)-Acetyldiaminobutyrate <=> Ectoine. Reaction R06979. No gene is listed for this step.

## Toluene degradation, toluene => benzoate (module M00538, partly present)
1) Toluene <=> Benzyl alcohol. Reaction R02550. No gene is listed for this step.
2) Benzyl alcohol <=> Benzaldehyde. Benzyl alcohol + NAD+ <=> Benzaldehyde + NADH + H+ (R01763, EC 1.1.1.90). Catalysed by aryl-alcohol dehydrogenase: KPNIH32_14800.
3) Benzaldehyde <=> Benzoate. Benzaldehyde + NAD+ + H2O <=> Benzoate + NADH + H+ (R01419, EC 1.2.1.28). Catalysed by benzaldehyde dehydrogenase (NAD): KPNIH32_14655.

## Further reactions
  Acetyl-CoA <=> Malonyl-CoA. ATP + Acetyl-CoA + HCO3- <=> ADP + Orthophosphate + Malonyl-CoA (R00742, EC 6.4.1.2). Catalysed by acetyl-CoA carboxylase, biotin carboxylase subunit: KPNIH32_25040; acetyl-CoA carboxylase carboxyl transferase subunit alpha: KPNIH32_04895; acetyl-CoA carboxylase carboxyl transferase subunit beta: KPNIH32_19395; acetyl-CoA carboxylase biotin carboxyl carrier protein: KPNIH32_25035.
  3-Hydroxypropionyl-CoA <=> Propenoyl-CoA. 3-Hydroxypropionyl-CoA <=> Propenoyl-CoA + H2O (R03045, EC 4.2.1.17). Catalysed by enoyl-CoA hydratase: KPNIH32_12180; 3-hydroxyacyl-CoA dehydrogenase / enoyl-CoA hydratase / 3-hydroxybutyryl-CoA epimerase: fadJ; 3-hydroxyacyl-CoA dehydrogenase / enoyl-CoA hydratase / 3-hydroxybutyryl-CoA epimerase / enoyl-CoA isomerase: fadB.
  Propenoyl-CoA <=> Propanoyl-CoA. Propanoyl-CoA + NADP+ <=> Propenoyl-CoA + NADPH + H+ (R00919, EC 1.3.1.-). Catalysed by acrylyl-CoA reductase (NADPH): KPNIH32_17870.
  2-Hydroxymuconate <=> gamma-Oxalocrotonate (R03966, EC 5.3.2.6). Catalysed by 4-oxalocrotonate tautomerase: KPNIH32_14520.
  2-Hydroxy-5-methyl-cis,cis-muconate <=> 2-Oxo-5-methyl-cis-muconate (R05389, EC 5.3.2.6). Catalysed by 4-oxalocrotonate tautomerase: KPNIH32_14520.
  Oxaloacetate + Acetyl-CoA <=> Citrate. Citrate + CoA <=> Acetyl-CoA + H2O + Oxaloacetate (R00351, EC 2.3.3.1). Catalysed by citrate synthase: gltA (KPNIH32_06795), gltA (KPNIH32_08150).
  Isocitrate <=> Oxalosuccinate. Isocitrate + NADP+ <=> Oxalosuccinate + NADPH + H+ (R01899, EC 1.1.1.42). Catalysed by isocitrate dehydrogenase: KPNIH32_10435.
  Oxalosuccinate <=> 2-Oxoglutarate. Oxalosuccinate <=> 2-Oxoglutarate + CO2 (R00268, EC 1.1.1.42). Catalysed by isocitrate dehydrogenase: KPNIH32_10435.
  2-Oxoglutarate <=> L-Glutamate. L-Glutamate + NADP+ + H2O <=> 2-Oxoglutarate + Ammonia + NADPH + H+ (R00248, EC 1.4.1.13, 1.4.1.3, 1.4.1.4). Catalysed by glutamate dehydrogenase (NAD(P)+): KPNIH32_12270; glutamate dehydrogenase (NADP+): KPNIH32_10840; glutamate synthase (NADPH) large chain: gltB (KPNIH32_24875); glutamate synthase (NADPH) small chain: KPNIH32_24880.
  L-Lysine <=> D-Lysine (R00460, EC 5.1.1.10). Catalysed by amino-acid racemase: KPNIH32_22585.
  Delta1-Piperideine-2-carboxylate <=> L-Pipecolate. L-Pipecolate + NADP+ <=> Delta1-Piperideine-2-carboxylate + NADPH + H+ (R02203, EC 1.5.1.21). Catalysed by delta1-piperideine-2-carboxylate reductase: KPNIH32_03450.
  2-Oxoadipate <=> (R)-2-Hydroxyglutarate. 2-Oxoadipate + Oxygen <=> (R)-2-Hydroxyglutarate + CO2 (R13011, EC 1.13.11.93). Catalysed by 2-oxoadipate dioxygenase/decarboxylase: KPNIH32_14810.
  (R)-2-Hydroxyglutarate <=> 2-Oxoglutarate (R13036, EC 1.1.-.-). Catalysed by (R)-2-hydroxyglutarate dehydrogenase: KPNIH32_15910.
  Acetate <=> Acetyl-CoA. ATP + Acetate + CoA <=> AMP + Diphosphate + Acetyl-CoA (R00235, EC 6.2.1.1). Catalysed by acetyl-CoA synthetase: KPNIH32_01745.
  CO2 <=> Formate. CO2 + Hydrogen <=> Formate (R12754, EC 1.17.98.5). Catalysed by formate dehydrogenase (hydrogenase) / hydrogen-dependent carbon dioxide reductase: KPNIH32_01765, KPNIH32_01770, KPNIH32_15535.
  10-Formyltetrahydrofolate <=> 5,10-Methenyltetrahydrofolate. 5,10-Methenyltetrahydrofolate + H2O <=> 10-Formyltetrahydrofolate + H+ (R01655, EC 3.5.4.9). Catalysed by methylenetetrahydrofolate dehydrogenase (NADP+) / methenyltetrahydrofolate cyclohydrolase: KPNIH32_06430.
  5,10-Methenyltetrahydrofolate <=> 5,10-Methylenetetrahydrofolate. 5,10-Methylenetetrahydrofolate + NADP+ <=> 5,10-Methenyltetrahydrofolate + NADPH (R01220, EC 1.5.1.5). Catalysed by methylenetetrahydrofolate dehydrogenase (NADP+) / methenyltetrahydrofolate cyclohydrolase: KPNIH32_06430.
  5,10-Methylenetetrahydrofolate <=> 5-Methyltetrahydrofolate. 5-Methyltetrahydrofolate + NAD+ <=> 5,10-Methylenetetrahydrofolate + NADH + H+ (R07168, EC 1.5.1.54). Catalysed by methylenetetrahydrofolate reductase (NADH): metF (KPNIH32_00480).
  (2R)-3-Sulfolactate <=> 3-Sulfopyruvate. (2R)-3-Sulfolactate + NAD+ <=> 3-Sulfopyruvate + NADH + H+ (R07136, EC 1.1.1.37). Catalysed by malate dehydrogenase: KPNIH32_24930.
  D-Galactonate <=> 2-Dehydro-3-deoxy-D-galactonate. D-Galactonate <=> 2-Dehydro-3-deoxy-D-galactonate + H2O (R03033, EC 4.2.1.6). Catalysed by galactonate dehydratase: KPNIH32_27405.
  3-Oxopropanoate <=> Acetyl-CoA. 3-Oxopropanoate + CoA + NAD+ <=> Acetyl-CoA + CO2 + NADH + H+ (R00705, EC 1.2.1.18, 1.2.1.27). Catalysed by malonate-semialdehyde dehydrogenase (acetylating) / methylmalonate-semialdehyde dehydrogenase: KPNIH32_02830.
  3-Oxopropanoate <=> Acetyl-CoA. 3-Oxopropanoate + CoA + NADP+ <=> Acetyl-CoA + CO2 + NADPH + H+ (R00706, EC 1.2.1.18). Catalysed by malonate-semialdehyde dehydrogenase (acetylating) / methylmalonate-semialdehyde dehydrogenase: KPNIH32_02830.
  D-Fructose 6-phosphate <=> D-Fructose 1,6-bisphosphate. ATP + D-Fructose 6-phosphate <=> ADP + D-Fructose 1,6-bisphosphate (R00756, EC 2.7.1.11). Catalysed by 6-phosphofructokinase 1: KPNIH32_00240, KPNIH32_00395; 6-phosphofructokinase 2: KPNIH32_16040.
  6-Phospho-D-gluconate <=> 2-Dehydro-3-deoxy-6-phospho-D-gluconate. 6-Phospho-D-gluconate <=> 2-Dehydro-3-deoxy-6-phospho-D-gluconate + H2O (R02036, EC 4.2.1.12). Catalysed by phosphogluconate dehydratase: KPNIH32_17040.
  Oxaloacetate <=> Phosphoenolpyruvate. ATP + Oxaloacetate <=> ADP + Phosphoenolpyruvate + CO2 (R00341, EC 4.1.1.49). Catalysed by phosphoenolpyruvate carboxykinase (ATP): KPNIH32_16590, KPNIH32_25705.
  (S)-Malate <=> Pyruvate + CO2. (S)-Malate + NADP+ <=> Pyruvate + CO2 + NADPH + H+ (R00216, EC 1.1.1.40). Catalysed by malate dehydrogenase (oxaloacetate-decarboxylating)(NADP+): KPNIH32_19880.
  3-(Methylthio)propanoate <=> 3-(Methylthio)propanoyl-CoA. ATP + 3-(Methylthio)propanoate + CoA <=> AMP + Diphosphate + 3-(Methylthio)propanoyl-CoA (R10820, EC 6.2.1.44). Catalysed by 3-(methylthio)propionyl---CoA ligase: KPNIH32_10350.
  Nitrate <=> Nitrite. Nitrate + Hydroquinone <=> Nitrite + Quinone + H2O (R09497, EC 1.7.5.1). Catalysed by nitrate reductase / nitrite oxidoreductase, alpha subunit: narZ; nitrate reductase / nitrite oxidoreductase, beta subunit: narH; nitrate reductase gamma subunit: narI.
  Acetaldehyde <=> Acetate. Acetaldehyde + NADP+ + H2O <=> Acetate + NADPH + H+ (R00711, EC 1.2.1.-). Catalysed by aldehyde dehydrogenase: KPNIH32_21265.
  Ethylene glycol <=> Glycolaldehyde. Ethylene glycol + NAD+ <=> Glycolaldehyde + NADH + H+ (R01781, EC 1.1.1.77). Catalysed by lactaldehyde reductase: KPNIH32_22120.
  Glycolaldehyde <=> Glycolate. Glycolaldehyde + NAD+ + H2O <=> Glycolate + NADH + H+ (R01333, EC 1.2.1.21). Catalysed by lactaldehyde dehydrogenase / glycolaldehyde dehydrogenase: KPNIH32_12325.
  Glycolate <=> Glyoxylate. Glycolate + NADP+ <=> Glyoxylate + NADPH + H+ (R00465, EC 1.1.1.79). Catalysed by glyoxylate/hydroxypyruvate/2-ketogluconate reductase: KPNIH32_26460; glyoxylate/hydroxypyruvate reductase: ghrA, KPNIH32_21200.
  Succinate + 2-Hydroxy-2,4-pentadienoate <=> 2-Hydroxy-6-oxonona-2,4-diene-1,9-dioate. 2-Hydroxy-2,4-pentadienoate + Succinate <=> 2-Hydroxy-6-oxonona-2,4-diene-1,9-dioate + H2O (R02603, EC 3.7.1.14). Catalysed by 2-hydroxy-6-oxonona-2,4-dienedioate hydrolase: KPNIH32_15690.
  (S)-Malate <=> Glyoxylate. (S)-Malate + CoA <=> Acetyl-CoA + H2O + Glyoxylate (R00472, EC 2.3.3.9). Catalysed by malate synthase: KPNIH32_01295.
  Pyruvate <=> Phosphoenolpyruvate. ATP + Pyruvate <=> ADP + Phosphoenolpyruvate (R00200, EC 2.7.1.40). Catalysed by pyruvate kinase: KPNIH32_15765, KPNIH32_17060.
  Phosphonoacetaldehyde <=> Acetaldehyde. Phosphonoacetaldehyde + H2O <=> Acetaldehyde + Orthophosphate (R00747, EC 3.11.1.1). Catalysed by phosphonoacetaldehyde hydrolase: KPNIH32_27245.
  Pyruvate <=> Acetyl-CoA. Pyruvate + CoA + NAD+ <=> Acetyl-CoA + CO2 + NADH + H+ (R00209, EC 1.2.1.104). Catalysed by pyruvate dehydrogenase E1 component: aceE (KPNIH32_04450); dihydrolipoyl dehydrogenase: KPNIH32_04460, KPNIH32_05255; pyruvate dehydrogenase E2 component (dihydrolipoyllysine-residue acetyltransferase): aceF (KPNIH32_04455), KPNIH32_05260.
  Pyruvate <=> Acetyl-CoA. Acetyl-CoA + Formate <=> CoA + Pyruvate (R00212, EC 2.3.1.54). Catalysed by formate C-acetyltransferase: KPNIH32_09430, KPNIH32_16630.
  Pyruvate + Succinate semialdehyde <=> 2,4-Dihydroxyhept-2-enedioate. Succinate semialdehyde + Pyruvate <=> 2,4-Dihydroxyhept-2-enedioate (R01647, EC 4.1.2.52). Catalysed by 4-hydroxy-2-oxoheptanedioate aldolase: KPNIH32_03395.
  Succinate semialdehyde <=> Succinate. Succinate semialdehyde + NAD+ + H2O <=> Succinate + NADH + H+ (R00713, EC 1.2.1.16, 1.2.1.24). Catalysed by succinate-semialdehyde dehydrogenase / glutarate-semialdehyde dehydrogenase: KPNIH32_03340, gabD; succinate-semialdehyde dehydrogenase: KPNIH32_13110.
  Succinate semialdehyde <=> Succinate. Succinate semialdehyde + NADP+ + H2O <=> Succinate + NADPH + H+ (R00714, EC 1.2.1.16, 1.2.1.79). Catalysed by succinate-semialdehyde dehydrogenase / glutarate-semialdehyde dehydrogenase: KPNIH32_03340, gabD; succinate-semialdehyde dehydrogenase: KPNIH32_13110.
  (S)-3-Hydroxybutanoyl-CoA <=> Acetoacetyl-CoA. (S)-3-Hydroxybutanoyl-CoA + NADP+ <=> Acetoacetyl-CoA + NADPH + H+ (R01976, EC 1.1.1.157). Catalysed by 3-hydroxybutyryl-CoA dehydrogenase: KPNIH32_12190, KPNIH32_15350.
  4-Methylcatechol <=> 3-Methyl-cis,cis-hexadienedioate. 4-Methylcatechol + Oxygen <=> 3-Methyl-cis,cis-hexadienedioate (R05299, EC 1.13.11.1). Catalysed by catechol 1,2-dioxygenase: KPNIH32_14420.
  3-Methyl-cis,cis-hexadienedioate <=> 3-Methylmuconolactone (R09229, EC 5.5.1.1). Catalysed by muconate cycloisomerase: KPNIH32_14430.
  L-Glutamate <=> L-Glutamine. 2 L-Glutamate + NADP+ <=> L-Glutamine + 2-Oxoglutarate + NADPH + H+ (R00114, EC 1.4.1.13). Catalysed by glutamate synthase (NADPH) large chain: gltB; glutamate synthase (NADPH) small chain: KPNIH32_24880.
  L-Glutamate <=> 2-Oxoglutarate. L-Glutamate + NAD+ + H2O <=> 2-Oxoglutarate + Ammonia + NADH + H+ (R00243, EC 1.4.1.3). Catalysed by glutamate dehydrogenase (NAD(P)+): KPNIH32_12270.
  2-Oxoglutarate <=> Succinyl-CoA. 2-Oxoglutarate + CoA + NAD+ <=> Succinyl-CoA + CO2 + NADH + H+ (R08549, EC 1.2.1.105). Catalysed by 2-oxoglutarate dehydrogenase E1 component: KPNIH32_08175; dihydrolipoyl dehydrogenase: KPNIH32_04460, KPNIH32_05255; 2-oxoglutarate dehydrogenase E2 component (dihydrolipoamide succinyltransferase): KPNIH32_08180.
  4-Aminobutanoate <=> Succinate semialdehyde. 4-Aminobutanoate + 2-Oxoglutarate <=> Succinate semialdehyde + L-Glutamate (R01648, EC 2.6.1.19). Catalysed by 4-aminobutyrate aminotransferase: KPNIH32_25980; 4-aminobutyrate aminotransferase / (S)-3-amino-2-methylpropionate transaminase / 5-aminovalerate transaminase: KPNIH32_05185.
  L-Glutamate <=> L-Glutamyl-tRNA(Glu). tRNA(Glu) + L-Glutamate + ATP <=> L-Glutamyl-tRNA(Glu) + Diphosphate + AMP (R05578, EC 6.1.1.17). Catalysed by glutamyl-tRNA synthetase: gltX (KPNIH32_19625).
  L-Glutamyl-tRNA(Glu) <=> (S)-4-Amino-5-oxopentanoate. L-Glutamyl-tRNA(Glu) + NADPH + H+ <=> (S)-4-Amino-5-oxopentanoate + tRNA(Glu) + NADP+ (R04109, EC 1.2.1.70). Catalysed by glutamyl-tRNA reductase: hemA (KPNIH32_16330).
  (S)-4-Amino-5-oxopentanoate <=> 5-Aminolevulinate. 5-Aminolevulinate <=> (S)-4-Amino-5-oxopentanoate (R02272, EC 5.4.3.8). Catalysed by glutamate-1-semialdehyde 2,1-aminomutase: KPNIH32_04750.
  5-Aminolevulinate <=> Porphobilinogen. 2 5-Aminolevulinate <=> Porphobilinogen + 2 H2O (R00036, EC 4.2.1.24). Catalysed by porphobilinogen synthase: KPNIH32_05555, KPNIH32_17475.
  Porphobilinogen <=> Hydroxymethylbilane. 4 Porphobilinogen + H2O <=> Hydroxymethylbilane + 4 Ammonia (R00084, EC 2.5.1.61). Catalysed by hydroxymethylbilane synthase: hemC (KPNIH32_00820).
  Hydroxymethylbilane <=> Uroporphyrinogen III. Hydroxymethylbilane <=> Uroporphyrinogen III + H2O (R03165, EC 4.2.1.75). Catalysed by uroporphyrinogen-III synthase: hemD (KPNIH32_00815).
  Uroporphyrinogen III <=> Precorrin 2. 2 S-Adenosyl-L-methionine + Uroporphyrinogen III <=> 2 S-Adenosyl-L-homocysteine + Precorrin 2 (R03194, EC 2.1.1.107). Catalysed by uroporphyrin-III C-methyltransferase / precorrin-2 dehydrogenase / sirohydrochlorin ferrochelatase: KPNIH32_21920, cysG (KPNIH32_25605); uroporphyrin-III C-methyltransferase: KPNIH32_00810.
  Precorrin 2 <=> Sirohydrochlorin. Precorrin 2 + NAD+ <=> Sirohydrochlorin + NADH + H+ (R03947, EC 1.3.1.76). Catalysed by uroporphyrin-III C-methyltransferase / precorrin-2 dehydrogenase / sirohydrochlorin ferrochelatase: KPNIH32_21920, cysG.
  Isocitrate <=> Glyoxylate. Isocitrate <=> Succinate + Glyoxylate (R00479, EC 4.1.3.1). Catalysed by isocitrate/methylisocitrate lyase: KPNIH32_01300.
  3-Phospho-D-glycerate <=> 3-Phosphonooxypyruvate. 3-Phospho-D-glycerate + NAD+ <=> 3-Phosphonooxypyruvate + NADH + H+ (R01513, EC 1.1.1.95). Catalysed by D-3-phosphoglycerate dehydrogenase / 2-oxoglutarate reductase: KPNIH32_05225, KPNIH32_07665, KPNIH32_23075.
  Glycerone phosphate <=> Methylglyoxal. Glycerone phosphate <=> Methylglyoxal + Orthophosphate (R01016, EC 4.2.3.3). Catalysed by methylglyoxal synthase: mgsA (KPNIH32_09720).
  D-Ribose 5-phosphate <=> 5-Phospho-alpha-D-ribose 1-diphosphate. ATP + D-Ribose 5-phosphate <=> AMP + 5-Phospho-alpha-D-ribose 1-diphosphate (R01049, EC 2.7.6.1). Catalysed by ribose-phosphate pyrophosphokinase: KPNIH32_16345.
  Glutaconyl-1-CoA <=> Crotonoyl-CoA. Glutaconyl-1-CoA <=> Crotonoyl-CoA + CO2 (R03028, EC 1.3.8.6, 7.2.4.5). Catalysed by carboxybiotin decarboxylase: KPNIH32_03970.
  L-Serine <=> O-Acetyl-L-serine. L-Serine + Acetyl-CoA <=> O-Acetyl-L-serine + CoA (R00586, EC 2.3.1.30). Catalysed by serine O-acetyltransferase: cysE (KPNIH32_26645).
  Hydrogen sulfide + O-Acetyl-L-serine <=> Acetate + L-Cysteine. O-Acetyl-L-serine + Hydrogen sulfide <=> L-Cysteine + Acetate (R00897, EC 2.5.1.47). Catalysed by cysteine synthase: KPNIH32_19685.
  L-Serine <=> 5,10-Methylenetetrahydromethanopterin. L-Serine + 5,6,7,8-Tetrahydromethanopterin <=> 5,10-Methylenetetrahydromethanopterin + Glycine + H2O (R09099, EC 2.1.2.1). Catalysed by glycine hydroxymethyltransferase: KPNIH32_20545.
  2-Phospho-D-glycerate <=> 3-Phospho-D-glycerate (R01518, EC 5.4.2.11, 5.4.2.12). Catalysed by 2,3-bisphosphoglycerate-dependent phosphoglycerate mutase: gpmA (KPNIH32_08320); 2,3-bisphosphoglycerate-independent phosphoglycerate mutase: KPNIH32_26670; 2,3-bisphosphoglycerate-dependent phosphoglycerate mutase: KPNIH32_03780.
  alpha-D-Glucose 6-phosphate <=> beta-D-Fructose 6-phosphate (R02740, EC 5.3.1.9). Catalysed by glucose-6-phosphate isomerase: pgi.
  Toluate <=> cis-1,2-Dihydroxy-4-methylcyclohexa-3,5-diene-1-carboxylate. Toluate + Oxygen + NADPH + H+ <=> cis-1,2-Dihydroxy-4-methylcyclohexa-3,5-diene-1-carboxylate + NADP+ (R05291, EC 1.14.12.-). Catalysed by benzoate/toluate 1,2-dioxygenase subunit alpha: KPNIH32_14415; benzoate/toluate 1,2-dioxygenase subunit beta: KPNIH32_14410; benzoate/toluate 1,2-dioxygenase reductase component: KPNIH32_14405.
  cis-1,2-Dihydroxy-4-methylcyclohexa-3,5-diene-1-carboxylate <=> 4-Methylcatechol. cis-1,2-Dihydroxy-4-methylcyclohexa-3,5-diene-1-carboxylate + NADP+ <=> 4-Methylcatechol + CO2 + NADPH + H+ (R05293, EC 1.3.1.67). Catalysed by dihydroxycyclohexadiene carboxylate dehydrogenase: benD.
  4-Hydroxybenzoate <=> Phenol. 4-Hydroxybenzoate <=> Phenol + CO2 (R01238, EC 4.1.1.61). Catalysed by vanillate/4-hydroxybenzoate decarboxylase subunit C: KPNIH32_21830; flavin prenyltransferase: KPNIH32_19370, KPNIH32_21835; vanillate/4-hydroxybenzoate decarboxylase subunit D: KPNIH32_21825.
  3,4-Dihydroxybenzoate <=> 3-Carboxy-cis,cis-muconate. 3,4-Dihydroxybenzoate + Oxygen <=> 3-Carboxy-cis,cis-muconate (R01631, EC 1.13.11.3). Catalysed by protocatechuate 3,4-dioxygenase, alpha subunit: KPNIH32_14820; protocatechuate 3,4-dioxygenase, beta subunit: KPNIH32_14815.
  Formate <=> CO2. Formate + NAD+ <=> H+ + CO2 + NADH (R00519, EC 1.17.1.9). Catalysed by formate dehydrogenase major subunit: KPNIH32_00220, KPNIH32_00225; formate dehydrogenase iron-sulfur subunit: KPNIH32_00215; formate dehydrogenase subunit gamma: KPNIH32_00210.
  4-Hydroxybenzoate <=> 3,4-Dihydroxybenzoate. 4-Hydroxybenzoate + Oxygen + NADPH + H+ <=> 3,4-Dihydroxybenzoate + NADP+ + H2O (R01298, EC 1.14.13.2). Catalysed by p-hydroxybenzoate 3-monooxygenase: KPNIH32_03600.
  Benzoate <=> (1R,6S)-1,6-Dihydroxycyclohexa-2,4-diene-1-carboxylate. Benzoate + NADPH + H+ + Oxygen <=> (1R,6S)-1,6-Dihydroxycyclohexa-2,4-diene-1-carboxylate + NADP+ (R05622, EC 1.14.12.10). Catalysed by benzoate/toluate 1,2-dioxygenase subunit alpha: KPNIH32_14415; benzoate/toluate 1,2-dioxygenase subunit beta: KPNIH32_14410; benzoate/toluate 1,2-dioxygenase reductase component: KPNIH32_14405.
  S-(Hydroxymethyl)glutathione <=> S-Formylglutathione. S-(Hydroxymethyl)glutathione + NAD+ <=> S-Formylglutathione + NADH + H+ (R06983, EC 1.1.1.284). Catalysed by S-(hydroxymethyl)glutathione dehydrogenase / alcohol dehydrogenase: KPNIH32_14835.
  S-Formylglutathione <=> Formate. S-Formylglutathione + H2O <=> Formate + Glutathione (R00527, EC 3.1.2.12). Catalysed by S-formylglutathione hydrolase: KPNIH32_18795.
  3-Hydroxybenzaldehyde <=> 3-Hydroxybenzoate. 3-Hydroxybenzaldehyde + NAD+ + H2O <=> 3-Hydroxybenzoate + NADH + H+ (R07667, EC 1.2.1.28). Catalysed by benzaldehyde dehydrogenase (NAD): KPNIH32_14655.
  4-Hydroxybenzaldehyde <=> 4-Hydroxybenzoate. 4-Hydroxybenzaldehyde + NAD+ + H2O <=> 4-Hydroxybenzoate + NADH + H+ (R01293, EC 1.2.1.28). Catalysed by benzaldehyde dehydrogenase (NAD): KPNIH32_14655.
  D-Gluconic acid <=> 6-Phospho-D-gluconate. ATP + D-Gluconic acid <=> ADP + 6-Phospho-D-gluconate (R01737, EC 2.7.1.12). Catalysed by gluconokinase: gntK (KPNIH32_25855).
  D-Gluconic acid <=> 2-Keto-D-gluconic acid. D-Gluconic acid + NADP+ <=> 2-Keto-D-gluconic acid + NADPH + H+ (R01739, EC 1.1.1.215). Catalysed by glyoxylate/hydroxypyruvate/2-ketogluconate reductase: KPNIH32_26460.
  D-Gluconic acid <=> 2-Keto-D-gluconic acid. D-Gluconic acid + FAD <=> 2-Keto-D-gluconic acid + FADH2 (R01741, EC 1.1.99.3). Catalysed by gluconate 2-dehydrogenase alpha chain: KPNIH32_15495; gluconate 2-dehydrogenase gamma chain: KPNIH32_15500; gluconate 2-dehydrogenase (acceptor) , cytochrome c subunit: KPNIH32_15490.
  2-Dehydro-3-deoxy-D-gluconate <=> (4S)-4,6-Dihydroxy-2,5-dioxohexanoate. 2-Dehydro-3-deoxy-D-gluconate + NAD+ <=> (4S)-4,6-Dihydroxy-2,5-dioxohexanoate + NADH + H+ (R01542, EC 1.1.1.127). Catalysed by 2-dehydro-3-deoxy-D-gluconate 5-dehydrogenase: KPNIH32_11005, KPNIH32_22645.
  L-Aspartate 4-semialdehyde <=> (2S,4S)-4-Hydroxy-2,3,4,5-tetrahydrodipicolinate. L-Aspartate 4-semialdehyde + Pyruvate <=> (2S,4S)-4-Hydroxy-2,3,4,5-tetrahydrodipicolinate + H2O (R10147, EC 4.3.3.7). Catalysed by 4-hydroxy-tetrahydrodipicolinate synthase: KPNIH32_13070, KPNIH32_17255, KPNIH32_19955.
  L-2,4-Diaminobutanoate <=> 1,3-Diaminopropane. L-2,4-Diaminobutanoate <=> 1,3-Diaminopropane + CO2 (R07650, EC 4.1.1.86). Catalysed by L-2,4-diaminobutyrate decarboxylase: KPNIH32_14055.
  2-Oxohept-3-enedioate <=> 2,4-Dihydroxyhept-2-enedioate. 2-Oxohept-3-enedioate + H2O <=> 2,4-Dihydroxyhept-2-enedioate (R04132, EC 4.2.1.-). Catalysed by 2-oxo-hept-3-ene-1,7-dioate hydratase: KPNIH32_03400.
  3-Hydroxypimeloyl-CoA <=> 3-Oxopimeloyl-CoA. 3-Hydroxypimeloyl-CoA + NAD+ <=> 3-Oxopimeloyl-CoA + NADH + H+ (R05305, EC 1.1.1.35). Catalysed by 3-hydroxyacyl-CoA dehydrogenase / enoyl-CoA hydratase / 3-hydroxybutyryl-CoA epimerase: fadJ; 3-hydroxyacyl-CoA dehydrogenase / enoyl-CoA hydratase / 3-hydroxybutyryl-CoA epimerase / enoyl-CoA isomerase: fadB.
  3-Oxopimeloyl-CoA <=> Glutaryl-CoA. 3-Oxopimeloyl-CoA + CoA <=> Glutaryl-CoA + Acetyl-CoA (R05586, EC 2.3.1.16). Catalysed by acetyl-CoA acyltransferase: fadA, fadI.
  5-Hydroxyisourate <=> 5-Hydroxy-2-oxo-4-ureido-2,5-dihydro-1H-imidazole-5-carboxylate. 5-Hydroxyisourate + H2O <=> 5-Hydroxy-2-oxo-4-ureido-2,5-dihydro-1H-imidazole-5-carboxylate (R06601, EC 3.5.2.17). Catalysed by 5-hydroxyisourate hydrolase: KPNIH32_06780, KPNIH32_13280.
  5-Hydroxy-2-oxo-4-ureido-2,5-dihydro-1H-imidazole-5-carboxylate <=> (S)-Allantoin. 5-Hydroxy-2-oxo-4-ureido-2,5-dihydro-1H-imidazole-5-carboxylate <=> (S)-Allantoin + CO2 (R06604, EC 4.1.1.97). Catalysed by 2-oxo-4-hydroxy-4-carboxy-5-ureidoimidazoline decarboxylase: KPNIH32_13275.
  (S)-Allantoin <=> Allantoate. (S)-Allantoin + H2O <=> Allantoate (R02425, EC 3.5.2.5). Catalysed by allantoinase: KPNIH32_13975.
  Urea <=> HCO3- + Ammonia. Urea + 2 H2O <=> HCO3- + 2 Ammonia (R13420, EC 3.5.1.5). Catalysed by urease subunit alpha: ureC (KPNIH32_24010); urease subunit beta: ureB (KPNIH32_24005); urease subunit gamma: ureA (KPNIH32_24000).
  Ammonia <=> L-Glutamine. ATP + L-Glutamate + Ammonia <=> ADP + Orthophosphate + L-Glutamine (R00253, EC 6.3.1.2). Catalysed by glutamine synthetase: glnA (KPNIH32_00155).
  Allantoate <=> (S)-Ureidoglycine. Allantoate + H2O <=> (S)-Ureidoglycine + Ammonia + CO2 (R02423, EC 3.5.3.9). Catalysed by allantoate deiminase: KPNIH32_13790.
  (S)-Allantoin <=> (R)(-)-Allantoin (R03925, EC 5.1.99.3). Catalysed by allantoin racemase: KPNIH32_13980.
  Urate <=> 5-Hydroxyisourate. Urate + NADH + H+ + Oxygen <=> 5-Hydroxyisourate + NAD+ + H2O (R09514, EC 1.14.13.113). Catalysed by FAD-dependent urate hydroxylase: KPNIH32_13265.
  Dimethyl sulfide <=> Dimethyl sulfoxide. Dimethyl sulfide + Menaquinone + H2O <=> Dimethyl sulfoxide + Menaquinol (R09501, EC 1.8.5.3). Catalysed by anaerobic dimethyl sulfoxide reductase subunit A: KPNIH32_09400; anaerobic dimethyl sulfoxide reductase subunit B: KPNIH32_09405, KPNIH32_12740; anaerobic dimethyl sulfoxide reductase subunit C: KPNIH32_09410.
  3'-Phosphoadenylyl sulfate <=> Adenylyl sulfate. 3'-Phosphoadenylyl sulfate + H2O <=> Adenylyl sulfate + Orthophosphate (R00508, EC 3.1.3.7). Catalysed by 3'(2'), 5'-bisphosphate nucleotidase: KPNIH32_02475.
  O-Succinyl-L-homoserine + Hydrogen sulfide <=> L-Homocysteine + Succinate (R01288, EC 2.5.1.48). Catalysed by cystathionine gamma-synthase: KPNIH32_00450.
  3-Oxoadipate <=> 3-Oxoadipyl-CoA. Succinyl-CoA + 3-Oxoadipate <=> Succinate + 3-Oxoadipyl-CoA (R02990, EC 2.8.3.6). Catalysed by 3-oxoadipate CoA-transferase, alpha subunit: KPNIH32_12530; 3-oxoadipate CoA-transferase, beta subunit: KPNIH32_12535.
  Thiosulfate <=> Sulfite. Thiosulfate + Cyanide ion <=> Sulfite + Thiocyanate (R01931, EC 2.8.1.1). Catalysed by thiosulfate/3-mercaptopyruvate sulfurtransferase: sseA (KPNIH32_20425); thiosulfate sulfurtransferase: glpE (KPNIH32_25795).
  Parapyruvate <=> Pyruvate. Parapyruvate <=> 2 Pyruvate (R00008, EC 4.1.3.17). Catalysed by 4-hydroxy-4-methyl-2-oxoglutarate aldolase: KPNIH32_27165.
  D-Glucose 1-phosphate <=> UDP-glucose. UTP + D-Glucose 1-phosphate <=> Diphosphate + UDP-glucose (R00289, EC 2.7.7.9). Catalysed by UTP--glucose-1-phosphate uridylyltransferase: KPNIH32_16155, KPNIH32_18400.
  UDP-glucose <=> UDP-glucuronate. UDP-glucose + H2O + 2 NAD+ <=> UDP-glucuronate + 2 NADH + 2 H+ (R00286, EC 1.1.1.22). Catalysed by UDPglucose 6-dehydrogenase: KPNIH32_18325.
